Cardiolipin Biosynthesis CL(i-12:0/a-13:0/14:0/i-19:0) (SMP0350435)

Organism: Homo sapiens
Category: Metabolite Pathway / Metabolic

Description:
Cardiolipin (CL) is an important component of the inner mitochondrial membrane where it constitutes about 20% of the total lipid composition. It is essential for the optimal function of numerous enzymes that are involved in mitochondrial energy metabolism (Wikipedia). Cardiolipin biosynthesis occurs mainly in the mitochondria, but there also exists an alternative synthesis route for CDP-diacylglycerol that takes place in the endoplasmic reticulum. This second route may supplement this pathway. All membrane-localized enzymes are coloured dark green in the image. First, dihydroxyacetone phosphate (or glycerone phosphate) from glycolysis is used by the cytosolic enzyme glycerol-3-phosphate dehydrogenase [NAD(+)] to synthesize sn-glycerol 3-phosphate. Second, the mitochondrial outer membrane enzyme glycerol-3-phosphate acyltransferase esterifies an acyl-group to the sn-1 position of sn-glycerol 3-phosphate to form 1-acyl-sn-glycerol 3-phosphate (lysophosphatidic acid or LPA). Third, the enzyme 1-acyl-sn-glycerol-3-phosphate acyltransferase converts LPA into phosphatidic acid (PA or 1,2-diacyl-sn-glycerol 3-phosphate) by esterifying an acyl-group to the sn-2 position of the glycerol backbone. PA is then transferred to the inner mitochondrial membrane to continue cardiolipin synthesis. Fourth, magnesium-dependent phosphatidate cytidylyltransferase catalyzes the conversion of PA into CDP-diacylglycerol. Fifth, CDP-diacylglycerol--glycerol-3-phosphate 3-phosphatidyltransferase synthesizes phosphatidylglycerophosphate (PGP). Sixth, phosphatidylglycerophosphatase and protein-tyrosine phosphatase dephosphorylates PGP to form phosphatidylglycerol (PG). Last, cardiolipin synthase catalyzes the synthesis of cardiolipin by transferring a phosphatidyl group from a second CDP-diacylglycerol to PG. It requires a divalent metal cation cofactor.

Reactions among these elements:
1. Dihydroxyacetone phosphate + NADH => Glycerol 3-phosphate + NAD; catalysed by Glycerol-3-phosphate dehydrogenase [NAD(+)], cytoplasmic (GPD1)
2. Isododecanoyl-CoA + Glycerol 3-phosphate => Coenzyme A + LysoPA(i-12:0/0:0); catalysed by Glycerol-3-phosphate acyltransferase (GPAM)
3. LysoPA(i-12:0/0:0) + Anteisotridecanoyl-CoA => PA(i-12:0/a-13:0) + Coenzyme A; catalysed by 1-Acyl-sn-glycerol-3-phosphate acyltransferase epsilon (AGPAT5)
4. Cytidine triphosphate + PA(i-12:0/a-13:0) => Pyrophosphate + CDP-DG(i-12:0/a-13:0); catalysed by Phosphatidate cytidylyltransferase 2 (CDS2)
5. CDP-DG(i-12:0/a-13:0) + Glycerol 3-phosphate => PGP(i-12:0/a-13:0) + Cytidine monophosphate; catalysed by CDP-diacylglycerol--glycerol-3-phosphate 3-phosphatidyltransferase, mitochondrial (PGS1)

Proteins:
Glycerol-3-phosphate dehydrogenase [NAD(+)], cytoplasmic (GPD1, P21695); 1-Acyl-sn-glycerol-3-phosphate acyltransferase epsilon (AGPAT5, Q9NUQ2); Phosphatidate cytidylyltransferase 2 (CDS2, O95674); CDP-diacylglycerol--glycerol-3-phosphate 3-phosphatidyltransferase, mitochondrial (PGS1, Q32NB8); Phosphatidylglycerophosphatase and protein-tyrosine phosphatase 1 (PTPMT1, Q8WUK0); Cardiolipin synthase (CRLS1, Q9UJA2); Glycerol-3-phosphate acyltransferase

Genes in the diagram:
GPAM

Metabolites:
Anteisotridecanoyl-CoA; CDP-DG(i-12:0/a-13:0); Coenzyme A; Cytidine monophosphate; Cytidine triphosphate; Dihydroxyacetone phosphate; Glycerol 3-phosphate; Hydrogen Ion; Isododecanoyl-CoA; LysoPA(i-12:0/0:0); NAD; NADH; PA(i-12:0/a-13:0); PG(16:0/16:0); PGP(i-12:0/a-13:0); Phosphate; Pyrophosphate; Water

References:
PMID 16678169, PMID 21173190, PMID 22409430, PMID 18238778, PMID 16460752, PMID 24549054, PMID 7772607, PMID 14702039, PMID 17974005